Glycolysis / Gluconeogenesis - Curtobacterium sp. TC1
KEGG pathway curo00010
Organism: Curtobacterium sp. TC1 (Prokaryotes > Bacteria > Actinomycetota > Curtobacterium)
The steps and any description are KEGG's general ones. This genome's genes are matched to them by orthology.
Only part of this genome's gene assignments is listed here.
Class: Metabolism > Carbohydrate metabolism

## Reactions
  Phosphoenolpyruvate => Pyruvate. ATP + Pyruvate <=> ADP + Phosphoenolpyruvate (R00200, EC 2.7.1.40). Catalysed by pyruvate kinase: pyk (KZI27_11830).
  Enzyme N6-(dihydrolipoyl)lysine <=> Enzyme N6-(lipoyl)lysine. Enzyme N6-(dihydrolipoyl)lysine + NAD+ <=> Enzyme N6-(lipoyl)lysine + NADH + H+ (R07618, EC 1.8.1.4). Catalysed by dihydrolipoyl dehydrogenase: lpdA (KZI27_10045).
  D-Glucose 1-phosphate <=> alpha-D-Glucose 6-phosphate (R00959, EC 5.4.2.2). Catalysed by phosphoglucomutase: pgm (KZI27_04925).
